SRR9220801.asm1 (Gibbons-Lab/2021_microbiome_course_data): Phosphate and sulfur
Organism: an organism or community that the file does not name
8 reactions and 3 genes.
The model file names no subsystems; reactions are grouped by the subsystem or pathway that their identifiers have in BiGG, VMH, KEGG or MetaCyc, so a group may be only a fragment of its pathway.

reaction | equation | compartment | EC | gene rule | PMID
FMN dependent monooxygenase  ethanesulfonate | Ethanesulfonate + Flavin mononucleotide reduced C17H21N4O9P + O2 -> Acetaldehyde + FMN C17H19N4O9P + H2O + H+ + Sulfite | cytosol | - | k141_151_27 | -
Sulfite reductase  NADPH2 | 3 H2O + Hydrogen sulfide + 3 NADP+ <-> 5 H+ + 3 NADPH + Sulfite | cytosol | 1.8.1.2 | k141_67_110 or k141_67_111 | -
FMN dependent monooxygenase  butanesulfonate | Butanesulfonate + Flavin mononucleotide reduced C17H21N4O9P + O2 -> Butanal + FMN C17H19N4O9P + H2O + H+ + Sulfite | cytosol | - | k141_151_27 | -
FMN dependent monooxygenase  hexanesulfonate | Flavin mononucleotide reduced C17H21N4O9P + Hexanesulfonate + O2 -> FMN C17H19N4O9P + H2O + H+ + Hexanal + Sulfite | cytosol | - | k141_151_27 | -
FMN dependent monooxygenase  taurine | Flavin mononucleotide reduced C17H21N4O9P + O2 + Taurine -> Aminoacetaldehyde C2H5NO + FMN C17H19N4O9P + H2O + H+ + Sulfite | cytosol | - | k141_151_27 | -
FMN dependent monooxygenase  sulfoacetate | Flavin mononucleotide reduced C17H21N4O9P + O2 + Sulfoacetate -> FMN C17H19N4O9P + Glyoxylate + H2O + H+ + Sulfite | cytosol | - | k141_151_27 | -
FMN dependent monooxygenase  isethionate | Flavin mononucleotide reduced C17H21N4O9P + Isethionate + O2 -> FMN C17H19N4O9P + Glycolaldehyde + H2O + H+ + Sulfite | cytosol | - | k141_151_27 | -
FmnRD dependent monooxygenase  methanesulfonate | Flavin mononucleotide reduced C17H21N4O9P + Methanesulfonate + O2 -> Formaldehyde + FMN C17H19N4O9P + H2O + H+ + Sulfite | cytosol | - | k141_151_27 | -

Genes: k141_151_27, k141_67_110, k141_67_111